Energy Production and Conversion in an organism or community that the file does not name
Subsystem of SRR9206208.asm1 (Gibbons-Lab/2021_microbiome_course_data), a genome-scale metabolic model of an organism or community that the file does not name. It holds 8 reactions and 7 genes.
The model file names no subsystems; reactions are grouped by the subsystem or pathway that their identifiers have in BiGG, VMH, KEGG or MetaCyc, so a group may be only a fragment of its pathway.

- H+ + Pyruvate + Thiamine diphosphate -> CO2 + Hydroxy ethyl Thiamin diphosphate in the cytosol. Acetolactate synthase (EC 2.2.1.6), encoded by k141_76_33. MetaNetX MNXR95272.
- FADH2 + Menaquinone 7 -> FAD + Menaquinol 7 in the cytosol. FADH2 dehydrogenase (menaquinone 7 as acceptor), encoded by k141_90_139.
- Isocitrate + NADP+ <-> H+ + NADPH + Oxalosuccinate in the cytosol. Isocitrate:NADP+ oxidoreductase (decarboxylating), encoded by k141_48_95.
- H+ + Oxalosuccinate -> 2-Oxoglutarate + CO2 in the cytosol. Oxalosuccinate carboxy-lyase (2-oxoglutarate-forming), encoded by k141_48_95.
- ATP + Sedoheptulose 7-phosphate -> ADP + Sedoheptulose 1,7-bisphosphate + H+ in the cytosol. Phosphofructokinase (s7p), encoded by k141_48_89.
- H2O + Menaquinone 7 + Pyruvate -> Acetate + CO2 + Menaquinol 7 in the cytosol. Pyruvate:menaquinone oxidoreductase, encoded by k141_52_49.
- Acetate + ATP + CoA -> Acetyl-CoA + AMP + Diphosphate in the cytosol. Acetyl-CoA synthetase, encoded by k141_18_9.
- FAD + 2 H+ + Menaquinone 7 + Succinate -> FADH2 + Fumarate + Menaquinol 7 in the cytosol. Succinate dehydrogenase dehydrogenase (menaquinone 8 as acceptor), encoded by k141_19_105.